EMBL GEMs Brevundimonas bacteroides DSM 4726: Glyoxylate and dicarboxylate metabolism
Organism: Brevundimonas bacteroides DSM 4726
3 reactions and 2 genes.
The model file names no subsystems; reactions are grouped by the subsystem or pathway that their identifiers have in BiGG, VMH, KEGG or MetaCyc, so a group may be only a fragment of its pathway.

reaction | equation | compartment | EC | gene rule | PMID
Glycolate oxidase | Glycolate + O2 => Glyoxylate + Hydrogen peroxide | cytosol | 1.1.3.15 | WP_051651064.1 | -
Glyoxylate dehydrogenase | Glyoxylate + H2O + O2 => H+ + Hydrogen peroxide + Oxalate | cytosol | 1.2.3.5 | WP_029417839.1 | -
Serine-glyoxilate aminotransferase | Glyoxylate + L-Serine <=> Glycine + Hydroxypyruvate | cytosol | 2.6.1.45 | - | -

Genes: WP_029417839.1, WP_051651064.1